One subsystem of MGYG000313469.gff (ParkinsonLab/ChickenGIT_modeling), a genome-scale metabolic model of an organism or community that the file does not name: 18 reactions and 1 gene.

- H2O + O2 + Tryptamine -> NH3 + H2O2 + Indoleacetaldehyde in the cytosol. Tryptamine:oxygen oxidoreductase(deaminating)(flavin-containing) (EC 1.4.3.4, 1.4.3.9), encoded by MGYG000313469_64_37_1122. KEGG R02173; MetaNetX MNXR104952.
- H2O + O2 + Tyramine -> NH3 + H2O2 + 4-Hydroxyphenylacetaldehyde in the cytosol. Tyramine:oxygen oxidoreductase(deaminating)(flavin-containing) (EC 1.4.3.4, 1.4.3.9), encoded by MGYG000313469_64_37_1122. KEGG R02382; MetaNetX MNXR104996.
- H2O + O2 + Aminoacetone -> NH3 + H2O2 + 2-Oxopropanal in the cytosol. Aminoacetone:oxygen oxidoreductase(deaminating)(flavin-containing) (EC 1.4.3.4, 1.4.3.9), encoded by MGYG000313469_64_37_1122. KEGG R02529; MetaNetX MNXR95149.
- H2O + O2 + Arterenol -> NH3 + H2O2 + 3,4-Dihydroxymandelaldehyde in the cytosol. 4-[(1R)-2-Amino-1-hydroxyethyl]-1,2-benzenediol:oxygen oxidoreductase(deaminating)(flavin-containing) (EC 1.4.3.4, 1.4.3.9), encoded by MGYG000313469_64_37_1122. KEGG R02532; MetaNetX MNXR94988.
- H2O + O2 + Phenethylamine -> NH3 + H2O2 + alpha-Tolualdehyde in the cytosol. Phenethylamine:oxygen oxidoreductase (deaminating) (EC 1.4.3.4, 1.4.3.9), encoded by MGYG000313469_64_37_1122. KEGG R02613; MetaNetX MNXR102461.
- H2O + O2 + Serotonin -> NH3 + H2O2 + 5-Hydroxyindoleacetaldehyde in the cytosol. 5-Hydroxytryptamine:oxygen oxidoreductase(deaminating)(flavin-containing) (EC 1.4.3.4, 1.4.3.9), encoded by MGYG000313469_64_37_1122. KEGG R02908; MetaNetX MNXR95082.
- H2O + O2 + L-Adrenaline -> H2O2 + 3,4-Dihydroxymandelaldehyde + Methanamine in the cytosol. 4-[(1R)-1-Hydroxy-2-(methylamino)ethyl]-1,2-benzenediol:oxygen oxidoreductase(deaminating)(flavin-containing) (EC 1.4.3.4, 1.4.3.9), encoded by MGYG000313469_64_37_1122. KEGG R02919; MetaNetX MNXR107825.
- H2O + O2 + N-Acetylputrescine -> NH3 + H2O2 + N4-Acetylaminobutanal in the cytosol. N-Acetylputrescine:oxygen oxidoreductase(deaminating)(flavin-containing) (EC 1.4.3.4, 1.4.3.9), encoded by MGYG000313469_64_37_1122. KEGG R04025; MetaNetX MNXR95900.
- H2O + O2 + Dopamine -> NH3 + H2O2 + Protocatechuatealdehyde in the cytosol. 4-(2-Aminoethyl)-1,2-benzenediol:oxygen oxidoreductase(deaminating)(flavin-containing) (EC 1.4.3.4, 1.4.3.9), encoded by MGYG000313469_64_37_1122. KEGG R04300; MetaNetX MNXR94989.
- H2O + O2 + 3-Methylhistamine -> NH3 + H2O2 + Methylimidazoleacetaldehyde in the cytosol. N-Methylhistamine:oxygen oxidoreductase (deaminating) (copper-containing) (EC 1.4.3.4, 1.4.3.9), encoded by MGYG000313469_64_37_1122. KEGG R04674; MetaNetX MNXR109037.
- H2O + O2 + 3-Methoxytyramine -> NH3 + H2O2 + 3-Methoxy-4-hydroxyphenylacetaldehyde in the cytosol. 3-Methoxytyramine:oxygen oxidoreductase (deaminating) (copper-containing) (EC 1.4.3.4, 1.4.3.9), encoded by MGYG000313469_64_37_1122. KEGG R04890; MetaNetX MNXR94931.
- H2O + O2 + L-Normetanephrine -> NH3 + H2O2 + 3-Methoxy-4-hydroxyphenylglycolaldehyde in the cytosol. L-Normetanephrine:oxygen oxidoreductase (deaminating) (copper-containing) (EC 1.4.3.4, 1.4.3.9), encoded by MGYG000313469_64_37_1122. KEGG R04893; MetaNetX MNXR109198.
- H2O + O2 + L-Metanephrine -> H2O2 + Methanamine + 3-Methoxy-4-hydroxyphenylglycolaldehyde in the cytosol. L-Metanephrine:oxygen oxidoreductase (deaminating) (flavin-containing) (EC 1.4.3.4, 1.4.3.9), encoded by MGYG000313469_64_37_1122. KEGG R04894; MetaNetX MNXR109199.
- O2 + 3-Hydroxykynurenamine -> NH3 + H2O2 + Quinoline-4,8-diol in the cytosol. 3-Hydroxykynurenamine:oxygen oxidoreductase(deaminating)(flavin-containing) (EC 1.4.3.4, 1.4.3.9), encoded by MGYG000313469_64_37_1122. KEGG R04907; MetaNetX MNXR94907.
- O2 + 5-Hydroxykynurenamine -> NH3 + H2O2 + Quinoline-4,6-diol in the cytosol. 5-Hydroxykynurenamine:oxygen oxidoreductase(deaminating)(flavin-containing) (EC 1.4.3.4, 1.4.3.9), encoded by MGYG000313469_64_37_1122.
- H2O + O2 + Didemethylcitalopram -> NH3 + H2O2 + Citalopram aldehyde in the cytosol. didemethylcitalopram:oxygen oxidoreductase(deaminating)(flavin-containing) (EC 1.4.3.4, 1.4.3.9), encoded by MGYG000313469_64_37_1122. KEGG R08348; MetaNetX MNXR97217.
- H2O + O2 + Citalopram -> H2O2 + Citalopram aldehyde + (CH3)2NH in the cytosol. Citalopram:oxygen oxidoreductase(deaminating)(flavin-containing) (EC 1.4.3.4, 1.4.3.9), encoded by MGYG000313469_64_37_1122. KEGG R08346; MetaNetX MNXR111897.
- H2O + O2 + Demethylcitalopram -> H2O2 + Methanamine + Citalopram aldehyde in the cytosol. Demethylcitalopram:oxygen oxidoreductase(deaminating)(flavin-containing) (EC 1.4.3.4, 1.4.3.9), encoded by MGYG000313469_64_37_1122. KEGG R08347; MetaNetX MNXR111898.

Subsystem: phenylethylamine degradation I